AGORA2 Acinetobacter baumannii AB TG27335: Glutathione metabolism
Organism: Acinetobacter baumannii AB TG27335
7 reactions and 11 genes.

1. (5-Glutamyl)-peptide:amino-acid 5-glutamyltransferase (5GLUP5T1), EC 2.3.2.2
   L-3-Cyanoalanine + L-glutamate + H+ ⇌ gamma-Glutamyl-beta-cyanoalanine + H2O  (cytosol)
   Genes: B783_RS0102370

2. (5-Glutamyl)-peptide:amino-acid 5-glutamyltransferase (5GLUP5T2), EC 2.3.2.2
   L-3-Cyanoalanine + L-glutamate + 2 H+ → gamma-Glutamyl-3-aminopropiononitrile + CO2 + H2O  (cytosol)
   Genes: B783_RS0102370

3. Alanyl Aminopeptidase (Cys-Gly) (AMPTASECG), EC 3.4.11.1, 3.4.11.2, 3.4.11.23, 3.4.13.-, 3.4.13.18
   L-cysteinylglycine + H2O → L-cysteine + Glycine  (cytosol)
   Genes: (B783_RS0119365 or B783_RS0100945) or B783_RS0118485 or (B783_RS0100790 or B783_RS0111655) or B783_RS0101220

4. Gamma-Glutamylcysteine Synthetase (GLUCYS), EC 6.3.2.2
   ATP + L-cysteine + L-glutamate → ADP + gamma-L-Glutamyl-L-cysteine + H+ + phosphate  (cytosol)
   Genes: B783_RS0113465

5. Glutathione Synthetase (GTHS), EC 6.3.2.3
   ATP + gamma-L-Glutamyl-L-cysteine + Glycine → ADP + Reduced glutathione + H+ + phosphate  (cytosol)
   Genes: B783_RS0114360

6. Glutathione Peroxidase (GTHP), EC 1.11.1.9
   2 Reduced glutathione + Hydrogen peroxide → Oxidized glutathione + 2 H2O  (cytosol)
   Genes: B783_RS0113125 or B783_RS0114675

7. Gamma-glutamyltransferase (GGTA), EC 2.3.2.2
   L-cysteinylglycine + L-glutamate → Reduced glutathione + H2O  (cytosol)
   Genes: B783_RS0102370

Genes: B783_RS0102370, B783_RS0119365, B783_RS0100945, B783_RS0118485, B783_RS0100790, B783_RS0111655, B783_RS0101220, B783_RS0113465, B783_RS0113125, B783_RS0114675, B783_RS0114360